One subsystem of AGORA2 Blautia nov ERR1203955, a genome-scale metabolic model of Blautia nov ERR1203955, version 2.01: 164 reactions and 21 genes (part 1 of 2).

- 14-methyl-hexa-decanoyl-ACP + CoA ⇌ acyl carrier protein + fa12coa,Anteiso-C17:0 CoA Anteisoheptadecanoyl-CoA in the cytosol. 14-methyl-hexa-decanoyl-ACP[acyl-carrier-protein] transferase (EC 2.3.1.180), encoded by ERR1203955.contigs.RAST.CDS.2310. MetaNetX MNXR53361.
- 2-methylbutanoyl-CoA(4-) + acyl carrier protein ⇌ 2-methylbutanoyl-ACP,2-methylbutyryl-ACP + CoA in the cytosol. 2-methylbutanoyl-CoA[acyl-carrier-protein] transferase (EC 2.3.1.180), encoded by ERR1203955.contigs.RAST.CDS.2310. MetaNetX MNXR53357.
- 12-methyl-tetra-decanoyl-ACP + CoA ⇌ acyl carrier protein + fa4coa,Anteiso-C15:0 CoA Anteisopentadecanoyl-CoA in the cytosol. 12-methyl-tetra-decanoyl-ACP[acyl-carrier-protein] transferase (EC 2.3.1.180), encoded by ERR1203955.contigs.RAST.CDS.2310. MetaNetX MNXR53360.
- acyl carrier protein + isobutyryl-CoA(4-) ⇌ 2-methylpropionyl-ACP,isobutyryl-ACP + CoA in the cytosol. 2-methylpropionyl-CoA[acyl-carrier-protein] transferase (EC 2.3.1.180), encoded by ERR1203955.contigs.RAST.CDS.2310. MetaNetX MNXR53359.
- 14-methyl-pentadecanoyl-ACP + CoA ⇌ acyl carrier protein + fa6coa,Iso-C16:0 CoA Isohexadecanoyl-CoA in the cytosol. 14-methyl-pentadecanoyl-ACP[acyl-carrier-protein] transferase (EC 2.3.1.180), encoded by ERR1203955.contigs.RAST.CDS.2310. MetaNetX MNXR53365.
- 15-methyl-hexa-decanoyl-ACP + CoA ⇌ acyl carrier protein + fa11coa, Iso-C17:0 CoA Isoheptadecanoyl-CoA in the cytosol. 15-methyl-hexa-decanoyl-ACP[acyl-carrier-protein] transferase (EC 2.3.1.180), encoded by ERR1203955.contigs.RAST.CDS.2310. MetaNetX MNXR53363.
- 13-methyl-tetra-decanoyl-ACP + CoA ⇌ acyl carrier protein + fa3coa,Iso-C15:0 CoA Isopentadecanoyl-CoA in the cytosol. 13-methyl-tetra-decanoyl-ACP[acyl-carrier-protein] transferase (EC 2.3.1.180), encoded by ERR1203955.contigs.RAST.CDS.2310. MetaNetX MNXR53362.
- 12-methyl-tridecanoyl-ACP + CoA ⇌ acyl carrier protein + fa1coa,Iso-C14:0 CoA Isotetradecanoyl-CoA in the cytosol. 12-methyl-tridecanoyl-ACP[acyl-carrier-protein] transferase (EC 2.3.1.180), encoded by ERR1203955.contigs.RAST.CDS.2310. MetaNetX MNXR53364.
- acyl carrier protein + Isovaleryl-CoA ⇌ 3-methylbutanoyl-ACP,isovaleryl-ACP + CoA in the cytosol. 3-methylbutanoyl-CoA[acyl-carrier-protein] transferase (EC 2.3.1.180), encoded by ERR1203955.contigs.RAST.CDS.2310. MetaNetX MNXR53358.
- CoA + Palmitoyl-ACP (n-C16:0ACP) ⇌ acyl carrier protein + Palmitoyl-CoA (n-C16:0CoA) in the cytosol. hexadecanoyl-ACP[acyl-carrier-protein] transferase (EC 2.3.1.180), encoded by ERR1203955.contigs.RAST.CDS.2310. MetaNetX MNXR78083.
- CoA + Octadecanoyl-ACP (n-C18:0ACP) ⇌ acyl carrier protein + Stearoyl-CoA (n-C18:0CoA) in the cytosol. stearyl-ACP[acyl-carrier-protein] transferase (EC 2.3.1.180), encoded by ERR1203955.contigs.RAST.CDS.2310. MetaNetX MNXR53368.
- CoA + Myristoyl-ACP (n-C14:0ACP) ⇌ acyl carrier protein + Tetradecanoyl-CoA (n-C14:0CoA) in the cytosol. tetradecanoyl-ACP[acyl-carrier-protein] transferase (EC 2.3.1.180), encoded by ERR1203955.contigs.RAST.CDS.2310. MetaNetX MNXR53366.
- 1-tetradecanoyl-sn-glycerol 3-phosphate + Tetradecanoyl-CoA (n-C14:0CoA) → CoA + 1,2-ditetradecanoyl-sn-glycerol 3-phosphate in the cytosol. myristoyl-1-acylglycerol-3-phosphate O-acyltransferase (EC 2.3.1.51), encoded by ERR1203955.contigs.RAST.CDS.794 or ERR1203955.contigs.RAST.CDS.490. MetaNetX MNXR94333.
- CTP + H+ + 1,2-ditetradecanoyl-sn-glycerol 3-phosphate → CDP-1,2-ditetradecanoylglycerol + Diphosphate in the cytosol. CDP-diacylglycerol synthetase (n-C14:0) (EC 2.7.7.41), encoded by ERR1203955.contigs.RAST.CDS.3166. MetaNetX MNXR82152.
- CDP-1,2-ditetradecanoylglycerol + Glycerol 3-phosphate → CMP + H+ + Phosphatidylglycerophosphate (ditetradecanoyl, n-C14:0) in the cytosol. Phosphatidylglycerol synthase (n-C14:0) (EC 2.7.8.5), encoded by ERR1203955.contigs.RAST.CDS.468 or ERR1203955.contigs.RAST.CDS.2820 or ERR1203955.contigs.RAST.CDS.2441. MetaNetX MNXR69693.
- H2O + Phosphatidylglycerophosphate (ditetradecanoyl, n-C14:0) → Phosphatidylglycerol (ditetradecanoyl, n-C14:0) + phosphate in the cytosol. phosphatidylglycerol phosphate phosphatase (n-C14:0) (EC 3.1.3.27), encoded by ERR1203955.contigs.RAST.CDS.2251. MetaNetX MNXR94243.
- 2 Phosphatidylglycerol (ditetradecanoyl, n-C14:0) ⇌ cardiolipin (tetratetradecanoyl, n-C14:0) + Glycerol in the cytosol. myristoyl-cardiolipin synthase (EC 2.7.8.-), encoded by ERR1203955.contigs.RAST.CDS.2833 or ERR1203955.contigs.RAST.CDS.2016 or ERR1203955.contigs.RAST.CDS.473. MetaNetX MNXR94338.
- 2 Phosphatidylglycerol (dihexadecanoyl, n-C16:0) ⇌ cardiolipin (tetrahexadecanoyl, n-C16:0) + Glycerol in the cytosol. palmitoyl-cardiolipin synthase (EC 2.7.8.-), encoded by ERR1203955.contigs.RAST.CDS.2016 or ERR1203955.contigs.RAST.CDS.2833 or ERR1203955.contigs.RAST.CDS.473. MetaNetX MNXR80553.
- 2 Phosphatidylglycerol (dioctadecanoyl, n-C18:0) ⇌ cardiolipin (tetraoctadecanoyl, n-C18:0) + Glycerol in the cytosol. stearoyl-cardiolipin synthase (EC 2.7.8.-), encoded by ERR1203955.contigs.RAST.CDS.473 or ERR1203955.contigs.RAST.CDS.2016 or ERR1203955.contigs.RAST.CDS.2833. MetaNetX MNXR80555.
- 2 Phosphatidylglycerol (12-methyl-tetradecanoyl, anteiso-C15) ⇌ cardiolipin (12-methyl-tetradecanoyl, anteiso-C15) + Glycerol in the cytosol. anteisopentadecanoyl-cardiolipin synthase (EC 2.7.8.-), encoded by ERR1203955.contigs.RAST.CDS.473 or ERR1203955.contigs.RAST.CDS.2016 or ERR1203955.contigs.RAST.CDS.2833. MetaNetX MNXR80560.
- 2 Phosphatidylglycerol (14-methyl-hexadecanoyl, anteiso-C17) ⇌ cardiolipin (14-methyl-hexadecanoyl, anteiso-C17) + Glycerol in the cytosol. anteisoheptadecanoyl-cardiolipin synthase (EC 2.7.8.-), encoded by ERR1203955.contigs.RAST.CDS.473 or ERR1203955.contigs.RAST.CDS.2016 or ERR1203955.contigs.RAST.CDS.2833. MetaNetX MNXR80557.
- 2 Phosphatidylglycerol (12-methyltridecanoyl, iso-C14) ⇌ cardiolipin (12-methyl-tridecanoyl, iso-C14) + Glycerol in the cytosol. isotetradecanoyl-cardiolipin synthase (EC 2.7.8.-), encoded by ERR1203955.contigs.RAST.CDS.473 or ERR1203955.contigs.RAST.CDS.2833 or ERR1203955.contigs.RAST.CDS.2016. MetaNetX MNXR80558.
- 2 Phosphatidylglycerol (13-methyltetradecanoyl, iso-C15) ⇌ cardiolipin (13-methyl-tetradecanoyl, iso-C15) + Glycerol in the cytosol. isopentadecanoyl-cardiolipin synthase (EC 2.7.8.-), encoded by ERR1203955.contigs.RAST.CDS.473 or ERR1203955.contigs.RAST.CDS.2016 or ERR1203955.contigs.RAST.CDS.2833. MetaNetX MNXR80559.
- 2 Phosphatidylglycerol (14-methylpentadecanoyl, iso-C16) ⇌ cardiolipin (14-methyl-pentadecanoyl, iso-C16) + Glycerol in the cytosol. isohexadecanoyl-cardiolipin synthase (EC 2.7.8.-), encoded by ERR1203955.contigs.RAST.CDS.2833 or ERR1203955.contigs.RAST.CDS.2016 or ERR1203955.contigs.RAST.CDS.473. MetaNetX MNXR80561.
- 2 Phosphatidylglycerol (15-methyl-hexadecanoyl, iso-C17) ⇌ cardiolipin (15-methyl-hexadecanoyl, iso-C17) + Glycerol in the cytosol. isoheptadecanoyl-cardiolipin synthase (EC 2.7.8.-), encoded by ERR1203955.contigs.RAST.CDS.2833 or ERR1203955.contigs.RAST.CDS.2016 or ERR1203955.contigs.RAST.CDS.473. MetaNetX MNXR80556.
- ATP + Glycerol → ADP + Glycerol 3-phosphate + H+ in the cytosol. Glycerol Kinase (EC 2.7.1.30), encoded by ERR1203955.contigs.RAST.CDS.2727. Rhea 21647; KEGG R00847; MetaNetX MNXR100348.
- Dodecanoyl-ACP (n-C12:0ACP) + Glycerol 3-phosphate → 1-acyl-sn-glycerol 3-phosphate(2-) + acyl carrier protein in the cytosol. glycerol-3-phosphate acyltransferase (C12:0) (EC 2.3.1.15), encoded by ERR1203955.contigs.RAST.CDS.3103 and ERR1203955.contigs.RAST.CDS.2770. MetaNetX MNXR55513.
- 1-acyl-sn-glycerol 3-phosphate(2-) + Dodecanoyl-ACP (n-C12:0ACP) → acyl carrier protein + 1,2-didodecanoyl-sn-glycerol 3-phosphate in the cytosol. 1-tetradecanoyl-sn-glycerol 3-phosphate O-acyltransferase (n-C12:0) (EC 2.3.1.51), encoded by ERR1203955.contigs.RAST.CDS.490 or ERR1203955.contigs.RAST.CDS.794. MetaNetX MNXR68311.
- CTP + H+ + 1,2-didodecanoyl-sn-glycerol 3-phosphate → CDP-1,2-didodecanoylglycerol + Diphosphate in the cytosol. CDP-diacylglycerol synthetase (n-C12:0) (EC 2.7.7.41), encoded by ERR1203955.contigs.RAST.CDS.3166. MetaNetX MNXR68647.
- CDP-1,2-didodecanoylglycerol + Glycerol 3-phosphate → CMP + H+ + Phosphatidylglycerophosphate (didodecanoyl, n-C12:0) in the cytosol. Phosphatidylglycerol synthase (n-C12:0) (EC 2.7.8.5), encoded by ERR1203955.contigs.RAST.CDS.468 or ERR1203955.contigs.RAST.CDS.2820 or ERR1203955.contigs.RAST.CDS.2441. MetaNetX MNXR69692.
- H2O + Phosphatidylglycerophosphate (didodecanoyl, n-C12:0) → Phosphatidylglycerol (didodecanoyl, n-C12:0) + phosphate in the cytosol. phosphatidylglycerol phosphate phosphatase (n-C14:0) (EC 3.1.3.27), encoded by ERR1203955.contigs.RAST.CDS.2251. MetaNetX MNXR69680.
- CDP-1,2-didodecanoylglycerol + L-serine → CMP + H+ + phosphatidylserine (didodecanoyl, n-C12:0) in the cytosol. Phosphatidylserine syntase (n-C12:0) (EC 2.7.8.8), encoded by ERR1203955.contigs.RAST.CDS.1778. MetaNetX MNXR69812.
- H+ + phosphatidylserine (didodecanoyl, n-C12:0) → CO2 + phosphatidylethanolamine (didodecanoyl, n-C12:0) in the cytosol. Phosphatidylserine decarboxylase (n-C12:0) (EC 4.1.1.65), encoded by ERR1203955.contigs.RAST.CDS.1779. MetaNetX MNXR84034.
- 1-acyl-sn-glycerol 3-phosphate(2-) + H2O → laurate + Glycerol 3-phosphate + H+ in the cytosol. Lysophospholipase L1 (2-acylglycerophosphotidate, n-C12:0) (EC 3.1.1.5), encoded by ERR1203955.contigs.RAST.CDS.616 or ERR1203955.contigs.RAST.CDS.1291. MetaNetX MNXR3269.
- Glycerol 3-phosphate + Myristoyl-ACP (n-C14:0ACP) → 1-tetradecanoyl-sn-glycerol 3-phosphate + acyl carrier protein in the cytosol. glycerol-3-phosphate acyltransferase (C14:0) (EC 2.3.1.15), encoded by ERR1203955.contigs.RAST.CDS.3103 and ERR1203955.contigs.RAST.CDS.2770. MetaNetX MNXR69065.
- 1-tetradecanoyl-sn-glycerol 3-phosphate + Myristoyl-ACP (n-C14:0ACP) → acyl carrier protein + 1,2-ditetradecanoyl-sn-glycerol 3-phosphate in the cytosol. 1-tetradecanoyl-sn-glycerol 3-phosphate O-acyltransferase (n-C14:0) (EC 2.3.1.51), encoded by ERR1203955.contigs.RAST.CDS.794 or ERR1203955.contigs.RAST.CDS.490. MetaNetX MNXR81582.
- 1-tetradecanoyl-sn-glycerol 3-phosphate + H2O → Glycerol 3-phosphate + H+ + tetradecanoate (n-C14:0) in the cytosol. Lysophospholipase L1 (2-acylglycerophosphotidate, n-C14:0) (EC 3.1.1.5), encoded by ERR1203955.contigs.RAST.CDS.616 or ERR1203955.contigs.RAST.CDS.1291. MetaNetX MNXR3270.
- Glycerol 3-phosphate + cis-tetradec-7-enoyl-[acyl-carrier protein] (n-C14:1) → 1-tetradec-7-enoyl-sn-glycerol 3-phosphate + acyl carrier protein in the cytosol. glycerol-3-phosphate acyltransferase (C14:1) (EC 2.3.1.15), encoded by ERR1203955.contigs.RAST.CDS.3103 and ERR1203955.contigs.RAST.CDS.2770. MetaNetX MNXR69066.
- 1-tetradec-7-enoyl-sn-glycerol 3-phosphate + cis-tetradec-7-enoyl-[acyl-carrier protein] (n-C14:1) → acyl carrier protein + 1,2-ditetradec-7-enoyl-sn-glycerol 3-phosphate in the cytosol. 1-tetradec-7-enoyl-sn-glycerol 3-phosphate O-acyltransferase (n-C14:1) (EC 2.3.1.51), encoded by ERR1203955.contigs.RAST.CDS.794 or ERR1203955.contigs.RAST.CDS.490. MetaNetX MNXR68313.
- CTP + H+ + 1,2-ditetradec-7-enoyl-sn-glycerol 3-phosphate → CDP-1,2-ditetradec-7-enoylglycerol + Diphosphate in the cytosol. CDP-diacylglycerol synthetase (n-C14:1) (EC 2.7.7.41), encoded by ERR1203955.contigs.RAST.CDS.3166. MetaNetX MNXR68649.
- CDP-1,2-ditetradec-7-enoylglycerol + Glycerol 3-phosphate → CMP + H+ + Phosphatidylglycerophosphate (ditetradec-7-enoyl, n-C14:1) in the cytosol. Phosphatidylglycerol synthase (n-C14:1) (EC 2.7.8.5), encoded by ERR1203955.contigs.RAST.CDS.2820 or ERR1203955.contigs.RAST.CDS.2441 or ERR1203955.contigs.RAST.CDS.468. MetaNetX MNXR69694.
- H2O + Phosphatidylglycerophosphate (ditetradec-7-enoyl, n-C14:1) → Phosphatidylglycerol (ditetradec-7-enoyl, n-C14:1) + phosphate in the cytosol. phosphatidylglycerol phosphate phosphatase (n-C14:1) (EC 3.1.3.27), encoded by ERR1203955.contigs.RAST.CDS.2251. MetaNetX MNXR94244.
- CDP-1,2-ditetradec-7-enoylglycerol + L-serine → CMP + H+ + phosphatidylserine (ditetradec-7-enoyl, n-C14:1) in the cytosol. Phosphatidylserine syntase (n-C14:1) (EC 2.7.8.8), encoded by ERR1203955.contigs.RAST.CDS.1778. MetaNetX MNXR69814.
- H+ + phosphatidylserine (ditetradec-7-enoyl, n-C14:1) → CO2 + phosphatidylethanolamine (ditetradec-7-enoyl, n-C14:1) in the cytosol. Phosphatidylserine decarboxylase (n-C14:1) (EC 4.1.1.65), encoded by ERR1203955.contigs.RAST.CDS.1779. MetaNetX MNXR94266.
- 1-tetradec-7-enoyl-sn-glycerol 3-phosphate + H2O → Glycerol 3-phosphate + H+ + tetradecenoate (n-C14:1) in the cytosol. Lysophospholipase L1 (2-acylglycerophosphotidate, n-C14:1) (EC 3.1.1.5), encoded by ERR1203955.contigs.RAST.CDS.616 or ERR1203955.contigs.RAST.CDS.1291. MetaNetX MNXR69333.
- Glycerol 3-phosphate + Palmitoyl-ACP (n-C16:0ACP) → 1-hexadecanoyl-sn-glycerol 3-phosphate + acyl carrier protein in the cytosol. glycerol-3-phosphate acyltransferase (C16:0) (EC 2.3.1.15), encoded by ERR1203955.contigs.RAST.CDS.3103 and ERR1203955.contigs.RAST.CDS.2770. MetaNetX MNXR69067.
- 1-hexadecanoyl-sn-glycerol 3-phosphate + Palmitoyl-CoA (n-C16:0CoA) → CoA + 1,2-dihexadecanoyl-sn-glycerol 3-phosphate in the cytosol. palmitoyl-1-acylglycerol-3-phosphate O-acyltransferase (EC 2.3.1.51), encoded by ERR1203955.contigs.RAST.CDS.490 or ERR1203955.contigs.RAST.CDS.794. MetaNetX MNXR94332.
- CTP + H+ + 1,2-dihexadecanoyl-sn-glycerol 3-phosphate → CDP-1,2-dihexadecanoylglycerol + Diphosphate in the cytosol. CDP-diacylglycerol synthetase (n-C16:0) (EC 2.7.7.41), encoded by ERR1203955.contigs.RAST.CDS.3166. MetaNetX MNXR82153.
- CDP-1,2-dihexadecanoylglycerol + Glycerol 3-phosphate → CMP + H+ + Phosphatidylglycerophosphate (dihexadecanoyl, n-C16:0) in the cytosol. Phosphatidylglycerol synthase (n-C16:0) (EC 2.7.8.5), encoded by ERR1203955.contigs.RAST.CDS.2820 or ERR1203955.contigs.RAST.CDS.2441 or ERR1203955.contigs.RAST.CDS.468. MetaNetX MNXR69695.
- H2O + Phosphatidylglycerophosphate (dihexadecanoyl, n-C16:0) → Phosphatidylglycerol (dihexadecanoyl, n-C16:0) + phosphate in the cytosol. phosphatidylglycerol phosphate phosphatase (n-C16:0) (EC 3.1.3.27), encoded by ERR1203955.contigs.RAST.CDS.2251. MetaNetX MNXR69683.
- CDP-1,2-dihexadecanoylglycerol + L-serine → CMP + H+ + phosphatidylserine (dihexadecanoyl, n-C16:0) in the cytosol. Phosphatidylserine syntase (n-C16:0) (EC 2.7.8.8), encoded by ERR1203955.contigs.RAST.CDS.1778. MetaNetX MNXR69815.
- H+ + phosphatidylserine (dihexadecanoyl, n-C16:0) → CO2 + phosphatidylethanolamine (dihexadecanoyl, n-C16:0) in the cytosol. Phosphatidylserine decarboxylase (n-C16:0) (EC 4.1.1.65), encoded by ERR1203955.contigs.RAST.CDS.1779. MetaNetX MNXR69804.
- 1-hexadecanoyl-sn-glycerol 3-phosphate + Palmitoyl-ACP (n-C16:0ACP) → acyl carrier protein + 1,2-dihexadecanoyl-sn-glycerol 3-phosphate in the cytosol. 1-hexadecanoyl-sn-glycerol 3-phosphate O-acyltransferase (n-C16:0) (EC 2.3.1.51), encoded by ERR1203955.contigs.RAST.CDS.490 or ERR1203955.contigs.RAST.CDS.794. MetaNetX MNXR81583.
- 1-hexadecanoyl-sn-glycerol 3-phosphate + H2O → Glycerol 3-phosphate + H+ + Hexadecanoate (n-C16:0) in the cytosol. Lysophospholipase L1 (2-acylglycerophosphotidate, n-C16:0) (EC 3.1.1.5), encoded by ERR1203955.contigs.RAST.CDS.616 or ERR1203955.contigs.RAST.CDS.1291. MetaNetX MNXR69334.
- Glycerol 3-phosphate + cis-hexadec-9-enoyl-[acyl-carrier protein] (n-C16:1) → 1-hexadec-9-enoyl-sn-glycerol 3-phosphate + acyl carrier protein in the cytosol. glycerol-3-phosphate acyltransferase (C16:1) (EC 2.3.1.15), encoded by ERR1203955.contigs.RAST.CDS.2770 and ERR1203955.contigs.RAST.CDS.3103. MetaNetX MNXR82925.
- 1-hexadec-9-enoyl-sn-glycerol 3-phosphate + cis-hexadec-9-enoyl-[acyl-carrier protein] (n-C16:1) → acyl carrier protein + 1,2-dihexadec-9-enoyl-sn-glycerol 3-phosphate in the cytosol. 1-hexadec-7-enoyl-sn-glycerol 3-phosphate O-acyltransferase (n-C16:1) (EC 2.3.1.51), encoded by ERR1203955.contigs.RAST.CDS.490 or ERR1203955.contigs.RAST.CDS.794. MetaNetX MNXR81585.
- CTP + H+ + 1,2-dihexadec-9-enoyl-sn-glycerol 3-phosphate → CDP-1,2-dihexadec-9-enoylglycerol + Diphosphate in the cytosol. CDP-diacylglycerol synthetase (n-C16:1) (EC 2.7.7.41), encoded by ERR1203955.contigs.RAST.CDS.3166. MetaNetX MNXR68652.
- CDP-1,2-dihexadec-9-enoylglycerol + Glycerol 3-phosphate → CMP + H+ + Phosphatidylglycerophosphate (dihexadec-9-enoyl, n-C16:1) in the cytosol. Phosphatidylglycerol synthase (n-C16:1) (EC 2.7.8.5), encoded by ERR1203955.contigs.RAST.CDS.2441 or ERR1203955.contigs.RAST.CDS.2820 or ERR1203955.contigs.RAST.CDS.468. MetaNetX MNXR69697.
- H2O + Phosphatidylglycerophosphate (dihexadec-9-enoyl, n-C16:1) → Phosphatidylglycerol (dihexadec-9-enoyl, n-C16:1) + phosphate in the cytosol. phosphatidylglycerol phosphate phosphatase (n-C16:1) (EC 3.1.3.27), encoded by ERR1203955.contigs.RAST.CDS.2251. MetaNetX MNXR69685.
- CDP-1,2-dihexadec-9-enoylglycerol + L-serine → CMP + H+ + phosphatidylserine (dihexadec-9-enoyl, n-C16:1) in the cytosol. Phosphatidylserine syntase (n-C16:1) (EC 2.7.8.8), encoded by ERR1203955.contigs.RAST.CDS.1778. MetaNetX MNXR69816.
- H+ + phosphatidylserine (dihexadec-9-enoyl, n-C16:1) → CO2 + phosphatidylethanolamine (dihexadec-9enoyl, n-C16:1) in the cytosol. Phosphatidylserine decarboxylase (n-C16:1) (EC 4.1.1.65), encoded by ERR1203955.contigs.RAST.CDS.1779. MetaNetX MNXR84036.
- 1-hexadec-9-enoyl-sn-glycerol 3-phosphate + H2O → Glycerol 3-phosphate + H+ + Hexadecenoate (n-C16:1) in the cytosol. Lysophospholipase L1 (2-acylglycerophosphotidate, n-C16:1) (EC 3.1.1.5), encoded by ERR1203955.contigs.RAST.CDS.616 or ERR1203955.contigs.RAST.CDS.1291. MetaNetX MNXR80380.
- Glycerol 3-phosphate + Octadecanoyl-ACP (n-C18:0ACP) → 1-octadecanoyl-sn-glycerol 3-phosphate + acyl carrier protein in the cytosol. glycerol-3-phosphate acyltransferase (C18:0) (EC 2.3.1.15), encoded by ERR1203955.contigs.RAST.CDS.2770 and ERR1203955.contigs.RAST.CDS.3103. MetaNetX MNXR82926.
- 1-octadecanoyl-sn-glycerol 3-phosphate + Stearoyl-CoA (n-C18:0CoA) → CoA + 1,2-dioctadecanoyl-sn-glycerol 3-phosphate in the cytosol. stearoyl-1-acylglycerol-3-phosphate O-acyltransferase (EC 2.3.1.51), encoded by ERR1203955.contigs.RAST.CDS.490 or ERR1203955.contigs.RAST.CDS.794. MetaNetX MNXR94334.
- CTP + H+ + 1,2-dioctadecanoyl-sn-glycerol 3-phosphate → CDP-1,2-dioctadecanoylglycerol + Diphosphate in the cytosol. CDP-diacylglycerol synthetase (n-C18:0) (EC 2.7.7.41), encoded by ERR1203955.contigs.RAST.CDS.3166. MetaNetX MNXR82154.
- CDP-1,2-dioctadecanoylglycerol + Glycerol 3-phosphate → CMP + H+ + Phosphatidylglycerophosphate (dioctadecanoyl, n-C18:0) in the cytosol. Phosphatidylglycerol synthase (n-C18:0) (EC 2.7.8.5), encoded by ERR1203955.contigs.RAST.CDS.2441 or ERR1203955.contigs.RAST.CDS.2820 or ERR1203955.contigs.RAST.CDS.468. MetaNetX MNXR69698.
- H2O + Phosphatidylglycerophosphate (dioctadecanoyl, n-C18:0) → Phosphatidylglycerol (dioctadecanoyl, n-C18:0) + phosphate in the cytosol. phosphatidylglycerol phosphate phosphatase (n-C18:0) (EC 3.1.3.27), encoded by ERR1203955.contigs.RAST.CDS.2251. MetaNetX MNXR69686.
- CDP-1,2-dioctadecanoylglycerol + L-serine → CMP + H+ + phosphatidylserine (dioctadecanoyl, n-C18:0) in the cytosol. Phosphatidylserine syntase (n-C18:0) (EC 2.7.8.8), encoded by ERR1203955.contigs.RAST.CDS.1778. MetaNetX MNXR69817.
- H+ + phosphatidylserine (dioctadecanoyl, n-C18:0) → CO2 + phosphatidylethanolamine (dioctadecanoyl, n-C18:0) in the cytosol. Phosphatidylserine decarboxylase (n-C18:0) (EC 4.1.1.65), encoded by ERR1203955.contigs.RAST.CDS.1779. MetaNetX MNXR69806.
- 1-octadecanoyl-sn-glycerol 3-phosphate + Octadecanoyl-ACP (n-C18:0ACP) → acyl carrier protein + 1,2-dioctadecanoyl-sn-glycerol 3-phosphate in the cytosol. 1-octadecanoyl-sn-glycerol 3-phosphate O-acyltransferase (n-C18:0) (EC 2.3.1.51), encoded by ERR1203955.contigs.RAST.CDS.794 or ERR1203955.contigs.RAST.CDS.490. MetaNetX MNXR81586.
- 1-octadecanoyl-sn-glycerol 3-phosphate + H2O → Glycerol 3-phosphate + H+ + octadecanoate (n-C18:0) in the cytosol. Lysophospholipase L1 (2-acylglycerophosphotidate, n-C18:0) (EC 3.1.1.5), encoded by ERR1203955.contigs.RAST.CDS.616 or ERR1203955.contigs.RAST.CDS.1291. MetaNetX MNXR69336.
- Glycerol 3-phosphate + cis-octadec-11-enoyl-[acyl-carrier protein] (n-C18:1) → 1-octadec-11-enoyl-sn-glycerol 3-phosphate + acyl carrier protein in the cytosol. glycerol-3-phosphate acyltransferase (C18:1) (EC 2.3.1.15), encoded by ERR1203955.contigs.RAST.CDS.2770 and ERR1203955.contigs.RAST.CDS.3103. MetaNetX MNXR82928.
- 1-octadec-11-enoyl-sn-glycerol 3-phosphate + cis-octadec-11-enoyl-[acyl-carrier protein] (n-C18:1) → acyl carrier protein + 1,2-dioctadec-11-enoyl-sn-glycerol 3-phosphate in the cytosol. 1-octadec-7-enoyl-sn-glycerol 3-phosphate O-acyltransferase (n-C18:1) (EC 2.3.1.51), encoded by ERR1203955.contigs.RAST.CDS.794 or ERR1203955.contigs.RAST.CDS.490. MetaNetX MNXR81588.
- CTP + H+ + 1,2-dioctadec-11-enoyl-sn-glycerol 3-phosphate → CDP-1,2-dioctadec-11-enoylglycerol + Diphosphate in the cytosol. CDP-diacylglycerol synthetase (n-C18:1) (EC 2.7.7.41), encoded by ERR1203955.contigs.RAST.CDS.3166. MetaNetX MNXR68654.
- CDP-1,2-dioctadec-11-enoylglycerol + Glycerol 3-phosphate → CMP + H+ + Phosphatidylglycerophosphate (dioctadec-11-enoyl, n-C18:1) in the cytosol. Phosphatidylglycerol synthase (n-C18:1) (EC 2.7.8.5), encoded by ERR1203955.contigs.RAST.CDS.468 or ERR1203955.contigs.RAST.CDS.2820 or ERR1203955.contigs.RAST.CDS.2441. MetaNetX MNXR69699.
- H2O + Phosphatidylglycerophosphate (dioctadec-11-enoyl, n-C18:1) → Phosphatidylglycerol (dioctadec-11-enoyl, n-C18:1) + phosphate in the cytosol. phosphatidylglycerol phosphate phosphatase (n-C18:1) (EC 3.1.3.27), encoded by ERR1203955.contigs.RAST.CDS.2251. MetaNetX MNXR69687.
- CDP-1,2-dioctadec-11-enoylglycerol + L-serine → CMP + H+ + phosphatidylserine (dioctadec-11-enoyl, n-C18:1) in the cytosol. Phosphatidylserine syntase (n-C18:1) (EC 2.7.8.8), encoded by ERR1203955.contigs.RAST.CDS.1778. MetaNetX MNXR69818.
- H+ + phosphatidylserine (dioctadec-11-enoyl, n-C18:1) → CO2 + phosphatidylethanolamine (dioctadec-11-enoyl, n-C18:1) in the cytosol. Phosphatidylserine decarboxylase (n-C18:1) (EC 4.1.1.65), encoded by ERR1203955.contigs.RAST.CDS.1779. MetaNetX MNXR69807.
- 1-octadec-11-enoyl-sn-glycerol 3-phosphate + H2O → Glycerol 3-phosphate + H+ + octadecenoate (n-C18:1) in the cytosol. Lysophospholipase L1 (2-acylglycerophosphotidate, n-C18:1) (EC 3.1.1.5), encoded by ERR1203955.contigs.RAST.CDS.616 or ERR1203955.contigs.RAST.CDS.1291. MetaNetX MNXR69337.
- fa4coa,Anteiso-C15:0 CoA Anteisopentadecanoyl-CoA + Glycerol 3-phosphate + H+ → 1-anteisopentadecanoyl-sn-glycerol 3-phosphate (12-methyl-tetradecanoyl, anteiso-C15) + CoA in the cytosol. anteisopentadecanoyl-glycerol-3-phosphate O-acyltransferase (EC 2.3.1.15), encoded by ERR1203955.contigs.RAST.CDS.3103 and ERR1203955.contigs.RAST.CDS.2770. MetaNetX MNXR28666.
- 1-anteisopentadecanoyl-sn-glycerol 3-phosphate (12-methyl-tetradecanoyl, anteiso-C15) + fa4coa,Anteiso-C15:0 CoA Anteisopentadecanoyl-CoA → CoA + H+ + 1,2-dianteisopentadecanoyl-sn-glycerol 3-phosphate (12-methyl-tetradecanoyl, anteiso-C15) in the cytosol. anteisopentadecanoyl-1-acylglycerol-3-phosphate O-acyltransferase (EC 2.3.1.51), encoded by ERR1203955.contigs.RAST.CDS.490 or ERR1203955.contigs.RAST.CDS.794. MetaNetX MNXR28675.
- CTP + H+ + 1,2-dianteisopentadecanoyl-sn-glycerol 3-phosphate (12-methyl-tetradecanoyl, anteiso-C15) → CDP-1,2-dianteisopentadecanoylglycerol (12-methyl-tetradecanoyl, anteiso-C15) + Diphosphate in the cytosol. anteisopentadecanoyl-phosphatidate cytidylyltransferase (EC 2.7.7.41), encoded by ERR1203955.contigs.RAST.CDS.3166. MetaNetX MNXR80505.
- CDP-1,2-dianteisopentadecanoylglycerol (12-methyl-tetradecanoyl, anteiso-C15) + Glycerol 3-phosphate → CMP + H+ + Phosphatidylglycerophosphate (12-methyl-tetradecanoyl, anteiso-C15) in the cytosol. anteisopentadecanoyl-CDPdiacylglycerolsn-glycerol-3-phosphate 3-phosphatidyltransferase (EC 2.7.8.5), encoded by ERR1203955.contigs.RAST.CDS.2820 or ERR1203955.contigs.RAST.CDS.2441 or ERR1203955.contigs.RAST.CDS.468. MetaNetX MNXR28720.
- H2O + Phosphatidylglycerophosphate (12-methyl-tetradecanoyl, anteiso-C15) → Phosphatidylglycerol (12-methyl-tetradecanoyl, anteiso-C15) + phosphate in the cytosol. anteisopentadecanoyl-Phosphatidylglycerophosphate phosphohydrolase (EC 3.1.3.27), encoded by ERR1203955.contigs.RAST.CDS.2251. MetaNetX MNXR28726.
- CDP-1,2-dianteisopentadecanoylglycerol (12-methyl-tetradecanoyl, anteiso-C15) + L-serine → CMP + H+ + Phosphatidylserine (12-methyl-tetradecanoyl, anteiso-C15) in the cytosol. anteisopentadecanoyl-CDPdiacylglycerol-serine O-phosphatidyltransferase (EC 2.7.8.8), encoded by ERR1203955.contigs.RAST.CDS.1778. MetaNetX MNXR28687.
- H+ + Phosphatidylserine (12-methyl-tetradecanoyl, anteiso-C15) → CO2 + Phosphatidylethanolamine (12-methyl-tetradecanoyl, anteiso-C15) in the cytosol. anteisopentadecanoyl-phosphatidylserine decarboxylase (EC 4.1.1.65), encoded by ERR1203955.contigs.RAST.CDS.1779. MetaNetX MNXR28693.

Subsystem: Glycerophospholipid metabolism